BIN_15_SEED_model (celawson87/reverseEcology): Nicotinate and nicotinamide metabolism
Organism: an organism or community that the file does not name
4 reactions and 3 genes.
The model file names no subsystems; reactions are grouped by the subsystem or pathway that their identifiers have in BiGG, VMH, KEGG or MetaCyc, so a group may be only a fragment of its pathway.

reaction | equation | compartment | EC | gene rule | PMID
rxn00138_c0: Deamino-NAD+:ammonia ligase (AMP-forming) | ATP + NH3 + Deamido-NAD => AMP + NAD + PPi | cytosol_0 | 6.3.1.5 | kb|g.261670.CDS.1304 or kb|g.261670.CDS.1303 | -
rxn01647_c0: Nicotinate D-ribonucleoside:orthophosphate ribosyltransferase | Nicotinate D-ribonucleoside + Phosphate <=> Ribose 1-phosphate + Niacin | cytosol_0 | 2.4.2.1 | kb|g.261670.CDS.1552 | -
rxn01646_c0: N-Ribosylnicotinamide:orthophosphate ribosyltransferase | Phosphate + N-Ribosylnicotinamide <=> Ribose 1-phosphate + Nicotinamide | cytosol_0 | 2.4.2.1 | kb|g.261670.CDS.1552 | -
rxn00190_c0: Deamido-NAD+:L-glutamine amido-ligase (AMP-forming) | ATP + H2O + Deamido-NAD + L-Glutamine => AMP + NAD + PPi + L-Glutamate | cytosol_0 | 6.3.5.1 | kb|g.261670.CDS.1304 or kb|g.261670.CDS.1303 | -